Mus musculus (cnapy-org/metabolic-pathway-maps): genome-scale metabolic model of Mus musculus
File iMM1415.xml in the GitHub repository cnapy-org/metabolic-pathway-maps.
This is a metabolism model of Mus musculus in SBML format.
Redistribution and use of any part of this model from BiGG Models knowledge-base, with or without modification, are permitted provided that the following conditions are met: Redistributions of this SBML file must retain the above copyright notice, this list of conditions and the following disclaimer. Redistributions in a different form must reproduce the above copyright notice, this list of conditions and the following disclaimer in the documentation and/or other materials provided with the distribution. This model is distributed in the hope that it will be useful, but WITHOUT ANY WARRANTY; without even the implied warranty of MERCHANTABILITY or FITNESS FOR A PARTICULAR PURPOSE.
Redistributions of this SBML file must retain the above copyright notice, this list of conditions and the following disclaimer.
Redistributions in a different form must reproduce the above copyright notice, this list of conditions and the following disclaimer in the documentation and/or other materials provided with the distribution.
For specific licensing terms about this particular model and regulations of commercial use, see this model in BiGG Models knowledge-base.

The model has 3726 reactions, 2775 metabolites and 1375 genes. Metabolites by compartment: cytosol 995, extracellular space 417, mitochondria 395, golgi apparatus 281, endoplasmic reticulum 232, lysosome 217, peroxisome/glyoxysome 143, nucleus 95.

Subsystems (reactions, genes):
- Transport, Extracellular: 508, 154
- Exchange and demand reactions: 454, 0
- Transport, Mitochondrial: 188, 30
- Nucleotides: 164, 102
- Carnitine shuttle: 112, 6
- N-Glycan Biosynthesis: 108, 36
- Transport, Endoplasmic Reticular: 102, 5
- Transport, Peroxisomal: 80, 1
- Sphingolipid Metabolism: 79, 39
- Transport, Golgi Apparatus: 78, 12
- Keratan sulfate degradation: 75, 11
- Transport, Lysosomal: 72, 25
- Inositol Phosphate Metabolism: 64, 59
- Transport, Nuclear: 62, 0
- Keratan sulfate biosynthesis: 59, 21
- R Group Synthesis: 50, 0
- Folate Metabolism: 50, 13
- Tyrosine metabolism: 45, 32
- Chondroitin / heparan sulfate biosynthesis: 45, 43
- Cholesterol Metabolism: 44, 27
- Chondroitin sulfate degradation: 44, 10
- Tryptophan metabolism: 43, 43
- Fatty Acid Metabolism: 43, 18
- Steroid Metabolism: 42, 27
- Bile Acid Biosynthesis: 41, 16
- Fatty acid activation: 37, 9
- Glycosylphosphatidylinositol (GPI)-anchor biosynthesis: 36, 23
- Reactions with no subsystem: 35, 24
- Glycerophospholipid Metabolism: 35, 39
- Arginine and Proline Metabolism: 33, 33
- Vitamin A Metabolism: 32, 12
- Blood Group Biosynthesis: 31, 8
- Glycine, Serine, and Threonine Metabolism: 30, 25
- Valine, Leucine, and Isoleucine Metabolism: 30, 28
- Fatty acid oxidation: 29, 5
- Glycolysis/Gluconeogenesis: 28, 64
- Pyruvate Metabolism: 27, 32
- Heparan sulfate degradation: 27, 6
- Urea cycle/amino group metabolism: 25, 20
- Eicosanoid Metabolism: 25, 24
- Fatty acid elongation: 25, 5
- Aminosugar Metabolism: 24, 22
- NAD Metabolism: 23, 15
- Lysine Metabolism: 22, 31
- Starch and Sucrose Metabolism: 21, 25
- Cysteine Metabolism: 19, 9
- Fatty acid oxidation, peroxisome: 19, 6
- Pyrimidine Catabolism: 18, 13
- Pentose Phosphate Pathway: 18, 15
- Citric Acid Cycle: 17, 26
- N-Glycan Degradation: 16, 15
- Fructose and Mannose Metabolism: 16, 29
- Vitamin D: 14, 3
- Ubiquinone Biosynthesis: 14, 4
- Glyoxylate and Dicarboxylate Metabolism: 14, 29
- O-Glycan Biosynthesis: 13, 7
- Ascorbate and Aldarate Metabolism: 13, 13
- Pentose and Glucuronate Interconversions: 12, 5
- Selenoamino acid metabolism: 12, 17
- Alanine and Aspartate Metabolism: 12, 13
- Biotin Metabolism: 12, 2
- Miscellaneous: 12, 18
- CYP Metabolism: 12, 10
- Galactose metabolism: 12, 20
- Triacylglycerol Synthesis: 11, 23
- Glutathione Metabolism: 11, 16
- Histidine Metabolism: 11, 22
- beta-Alanine metabolism: 10, 19
- Propanoate Metabolism: 10, 11
- Heme Biosynthesis: 10, 8
- Glutamate metabolism: 10, 13
- Purine Catabolism: 10, 4
- IMP Biosynthesis: 10, 6
- Nucleic acid degradation: 9, 1
- Phenylalanine metabolism: 9, 13
- Tetrahydrobiopterin: 9, 5
- Vitamin B6 Metabolism: 9, 4
- Pyrimidine Biosynthesis: 8, 6
- C5-Branched dibasic acid metabolism: 8, 3
- Taurine and hypotaurine metabolism: 7, 5
- Limonene and pinene degradation: 6, 13
- ROS Detoxification: 6, 4
- CoA Biosynthesis: 6, 7
- Thiamine Metabolism: 6, 2
- Methionine Metabolism: 5, 11
- Oxidative Phosphorylation: 5, 72
- Alkaloid biosynthesis II: 5, 5
- Nucleotide Sugar Metabolism: 5, 2
- Hyaluronan Metabolism: 5, 6
- CoA Catabolism: 4, 4
- Butanoate Metabolism: 3, 9
- Riboflavin Metabolism: 3, 3
- Salvage Pathway: 3, 2
- D-alanine metabolism: 3, 3
- Heme Degradation: 2, 4
- Vitamin B12 Metabolism: 2, 1
- D-arg and D-orn metabolism: 2, 1
- Others: 2, 0
- Biomass and maintenance functions: 1, 0
- Tyr, Phe, Trp Biosynthesis: 1, 1
- Stilbene, coumarine and lignin biosynthesis: 1, 1

Biomass reaction Biomass mm 1 no glygln: 0.6 L-Alanine + 0.033 AMP + 0.377 L-Arginine + 0.2881 L-Asparagine + 0.359 L-Aspartate + 43.153 ATP + 0.018 Chsterol c + 0.003 Clpn hs c + 0.0551 CMP + 0.145 L-Cysteine + 0.0148 DAMP + 0.0099 DCMP + 0.0099 DGMP + 0.0148 DTMP + 0.322 L-Glutamine + 0.386 L-Glutamate + 0.538 Glycine + 0.0624 GMP + 43.153 H2O + 0.143 L-Histidine + 0.324 L-Isoleucine + 0.564 L-Leucine + 0.57 L-Lysine + 0.138 L-Methionine + 0.01 Pail hs c + 0.069 Pchol hs c + 0.026 Pe hs c + 0.001 Pglyc hs c + 0.219 L-Phenylalanine + 0.313 L-Proline + 0.003 Ps hs c + 0.43 L-Serine + 0.008 Sphmyln hs c + 0.386 L-Threonine + 0.044 L-Tryptophan + 0.182 L-Tyrosine + 0.033 UMP + 0.416 L-Valine => 43.153 ADP + 43.153 H+ + 43.153 Phosphate